One subsystem of GCF_001425355 (apachecolab/GEM-Generation-Pipeline), a genome-scale metabolic model of an organism or community that the file does not name: 6 reactions and 4 genes.
The model file names no subsystems; reactions are grouped by the subsystem or pathway that their identifiers have in BiGG, VMH, KEGG or MetaCyc, so a group may be only a fragment of its pathway.

- 3-(4-Hydroxyphenyl)pyruvate + O2 → CO2 + Homogentisate in the cytosol. 4 Hydroxyphenylpyruvateoxygen oxidoreductase (EC 1.13.11.27), encoded by WP_055982759.1. Rhea 16189, 16190; KEGG R02521; MetaNetX MNXR94843.
- Homogentisate + O2 → 4 Maleylacetoacetate + H+ in the cytosol. Homogentisateoxygen 1 2 oxidoreductase  decyclizing (EC 1.13.11.5), encoded by WP_055982763.1. Rhea 15449, 15450; KEGG R02519; MetaNetX MNXR100628.
- 4 Maleylacetoacetate → 4 Fumarylacetoacetate in the cytosol. Maleylacetoacetate isomerase (EC 5.2.1.2), no gene assigned. Rhea 14817, 14818; KEGG R03181; MetaNetX MNXR101325.
- 4 Fumarylacetoacetate + H2O → Acetoacetate + Fumarate + H+ in the cytosol. Fumarylacetoacetase (EC 3.7.1.2), encoded by WP_055982756.1. Rhea 10244, 10245; KEGG R01364; MetaNetX MNXR99706.
- 2-Hydroxyhepta-2-4-dienedioate ⇌ 2-Oxohept-3-ene-1,7-dioate in the cytosol. 2-hydroxyhepta-2,4-diene-1,7-dioate isomerase, encoded by WP_055979796.1. MetaNetX MNXR143163.
- 2-Oxohept-3-ene-1,7-dioate + H2O → 2,4-Dihydroxyhept-2-enedioate in the cytosol. 2-oxo-hept-3-ene-1,7-dioate hydratase (EC 4.2.1.-), no gene assigned. KEGG R04132; MetaNetX MNXR143260.

Subsystem: Tyrosine metabolism